One subsystem of Model Exported from COBRA Toolbox (emilpaulitz/PCM), a genome-scale metabolic model of an organism or community that the file does not name: 18 reactions and 26 genes.

1. (S)-malate:NADP+ oxidoreductase, EC 1.1.1.82
   NADP+ + Malate <=> NADPH + Oxaloacetate + H+, proton  (chloroplast)
   Genes: ATTul_0_5G56680
   Rhea 10824, 10825; KEGG R00343; MetaNetX MNXR101444

2. L-Aspartate:2-oxoglutarate aminotransferase, EC 2.6.1.1
   alpha-Ketoglutarate, 2-Oxoglutarate + Aspartate <=> Glutamate + Oxaloacetate  (chloroplast)
   Genes: ATTul_0_2G22120 or ATTul_0_4G39480
   Rhea 21824, 21825; KEGG R00355; MetaNetX MNXR192556

3. phosphate:oxaloacetate carboxy-lyase (adding phosphate;phosphoenolpyruvate-forming), EC 4.1.1.31
   Orthophosphate + Oxaloacetate + H+, proton => H2O, water + CO2, carbon dioxide + Phosphoenolpyruvate  (chloroplast)
   KEGG R00345; MetaNetX MNXR103096
   Note: Imported from aragem model, gpr from Uniprot

4. D-Fructose-1,6-bisphosphate 1-phosphohydrolase, EC 3.1.3.11
   H2O, water + Fructose 1,6-bisphosphate => Orthophosphate + 2 H+, proton + D-Fructose 6-phosphate  (chloroplast)
   Genes: ATTul_0_3G49050
   Rhea 11064, 11065; KEGG R00762; MetaNetX MNXR147046

5. D-glyceraldehyde-3-phosphate:NAD+ oxidoreductase (phosphorylating), EC 1.2.1.12, 1.2.1.59
   NAD+ + Orthophosphate + Glyceraldehyde 3-phosphate <=> NADH + H+, proton + 3-Phospho-D-glyceroyl phosphate  (chloroplast)
   Genes: ATTul_0_1G25090 or ATTul_0_1G71750
   Rhea 10300, 10301; KEGG R01061; MetaNetX MNXR191943

6. D-glyceraldehyde-3-phosphate:NADP+ oxidoreductase (phosphorylating), EC 1.2.1.13, 1.2.1.59
   NADPH + H+, proton + 3-Phospho-D-glyceroyl phosphate => NADP+ + Orthophosphate + Glyceraldehyde 3-phosphate  (chloroplast)
   Genes: ATTul_0_3G35510 or (ATTul_0_1G21780 and ATTul_0_1G42120) or (ATTul_0_1G21780 and ATTul_0_3G35510) or (ATTul_0_1G42120 and ATTul_0_3G35510)
   Rhea 10296, 10297; KEGG R01063; MetaNetX MNXR191945

7. D-glyceraldehyde-3-phosphate aldose-ketose-isomerase, EC 5.3.1.1
   Glyceraldehyde 3-phosphate <=> glycerone phosphate  (chloroplast)
   Genes: ATTul_0_2G21180
   Rhea 18585, 18586; KEGG R01015; MetaNetX MNXR146574

8. D-fructose-1,6-bisphosphate D-glyceraldehyde-3-phosphate-lyase (glycerone-phosphate-forming), EC 4.1.2.13
   Fructose 1,6-bisphosphate <=> 4 H+, proton + glycerone phosphate + Glyceraldehyde 3-phosphate  (chloroplast)
   Genes: ATTul_0_2G10320 or ATTul_0_2G21350 or ATTul_0_4G46450
   Rhea 14729, 14730; KEGG R01068; MetaNetX MNXR153519

9. D-Fructose 6-phosphate:D-glyceraldehyde-3-phosphate glycolaldehyde transferase, EC 2.2.1.1
   D-Fructose 6-phosphate + Glyceraldehyde 3-phosphate <=> 2 H+, proton + Xylulose 5-phosphate + Erythrose 4-phosphate  (chloroplast)
   Genes: ATTul_0_2G44070 or ATTul_0_3G55330
   Rhea 27626, 27627; KEGG R01067; MetaNetX MNXR106812

10. D-xylulose-5-phosphate:thiamin diphosphate glycolaldehydetransferase;, EC 2.2.1.1
   ThPP, Thiamine pyrophosphate + 2 H+, proton + Xylulose 5-phosphate <=> Glyceraldehyde 3-phosphate + alpha,beta-Dihydroxyethyl-TPP  (chloroplast)
   Genes: ATTul_0_2G44070 or ATTul_0_3G55330
   KEGG R06861; MetaNetX MNXR110598

11. D-sedoheptulose-7-phosphate:thiamin diphosphate glycolaldehydetransferase, EC 2.2.1.1
   ThPP, Thiamine pyrophosphate + 2 H+, proton + Sedoheptulose 7-phosphate <=> D-Ribose 5-phosphate + alpha,beta-Dihydroxyethyl-TPP  (chloroplast)
   Genes: ATTul_0_2G44070 or ATTul_0_3G55330
   KEGG R06863; MetaNetX MNXR143595

12. D-ribose-5-phosphate aldose-ketose-isomerase, EC 5.3.1.6
   D-Ribose 5-phosphate <=> Ribulose 5-phosphate  (chloroplast)
   Genes: ATTul_0_3G13890
   KEGG R01056; MetaNetX MNXR189850

13. Ru5P kinase, EC 2.7.1.19
   Adenosine 5-triphosphate + Ribulose 5-phosphate => Adenosine 5-diphosphate + H+, proton + Ribulose 1,5-bisphosphate  (chloroplast)
   Genes: ATTul_0_1G38650
   Rhea 19365, 19366; KEGG R01523; MetaNetX MNXR191166

14. ATP:3-phospho-D-glycerate 1-phosphotransferase, EC 2.7.2.3
   Adenosine 5-triphosphate + 3-Phosphoglycerate <=> Adenosine 5-diphosphate + 3-Phospho-D-glyceroyl phosphate  (chloroplast)
   Genes: ATTul_0_1G51580 or ATTul_0_3G21570
   Rhea 14801, 14802; KEGG R01512; MetaNetX MNXR191159

15. RuBisCO, EC 4.1.1.39
   H2O, water + CO2, carbon dioxide + Ribulose 1,5-bisphosphate => 2 H+, proton + 2 3-Phosphoglycerate + rubisco carboxylation/oxygenation constraint  (chloroplast)
   Genes: (ATTul_0_CG10330 and ATTul_0_1G59960) or (ATTul_0_CG10450 and ATTul_0_1G59960) or (ATTul_0_CG10550 and ATTul_0_1G59960) or (ATTul_0_CG10330 and ATTul_0_5G37650) or (ATTul_0_CG10330 and ATTul_0_5G37660) or (ATTul_0_CG10450 and ATTul_0_5G37650) or (ATTul_0_CG10450 and ATTul_0_5G37660) or (ATTul_0_CG10550 and ATTul_0_5G37650) or (ATTul_0_CG10550 and ATTul_0_5G37660)
   Rhea 23124, 23125; KEGG R00024; MetaNetX MNXR191185

16. sedoheptulose 1,7-bisphosphate D-glyceraldehyde-3-phosphate-lyase, EC 4.1.2.13
   Sedoheptulose 1,7-bisphosphate <=> glycerone phosphate + Erythrose 4-phosphate  (chloroplast)
   Genes: ATTul_0_2G10320 or ATTul_0_2G21350 or ATTul_0_4G46450
   Rhea 30167, 30168; KEGG R01829; MetaNetX MNXR146784

17. Sedoheptulose 1,7-bisphosphate 1-phosphohydrolase, EC 3.1.3.11, 3.1.3.37
   H2O, water + Sedoheptulose 1,7-bisphosphate => Orthophosphate + Sedoheptulose 7-phosphate  (chloroplast)
   Genes: ATTul_0_3G50740
   Rhea 17461, 17462; KEGG R01845; MetaNetX MNXR146377

18. (S)-malate:NAD+ oxidoreductase (decarboxylating), EC 1.1.1.38, 1.1.1.39
   NAD+ + Malate => NADH + CO2, carbon dioxide + Pyruvate  (chloroplast)
   Rhea 12653, 12654; KEGG R00214; MetaNetX MNXR101446
   Note: Imported from aragem model, gpr from Uniprot

Subsystem: Calvin-Benson cycle